One subsystem of AGORA2 Escherichia coli KTE153, a genome-scale metabolic model of Escherichia coli KTE153, version 2.01: 17 reactions and 29 genes.

- ADP + beta-L-Aldose 1-phosphate <=> ADP-aldose + phosphate in the cytosol. ADP:alpha-D-aldose-1-phosphate adenylyltransferase, encoded by WP_001090357.1.
- Amide + H2O <=> R total + Ammonium in the cytosol. Amide hydrolase, encoded by WKA_RS02855 or WP_001298411.1.
- 2,3-bisphosphonato-D-glycerate(5-) + ATP + H+ <=> ADP + Cyclic 2,3-bisphospho-D-glycerate + phosphate in the cytosol. cyclic 2,3-diphosphoglycerate synthase, encoded by WP_001219237.1 or WKA_RS09360.
- L-arginine + Glyceraldehyde 3-phosphate <=> H+ + L-N2-(2-Carboxyethyl)arginine + phosphate in the cytosol. D-Glyceraldehyde 3-phosphate phosphatase, encoded by WKA_RS06980 or WP_000357259.1.
- CO2 + H2O <=> H+ + Bicarbonate in the cytosol. Carboxylic Acid Dissociation (EC 4.2.1.1), encoded by WKA_RS21710 or WP_000651600.1. MetaNetX MNXR2856.
- Peptidylproline-(Omega=0) <=> Peptidylproline-(Omega=180) in the cytosol. Peptidylproline Cis-Trans-Isomerase (EC 5.2.1.8), encoded by WP_000861334.1. Rhea 16240; KEGG R04273.
- tRNA-Containing-N7-Methylguanine + S-Adenosyl-L-homocysteine + H+ <=> tRNA-Guanine + S-Adenosyl-L-methionine in the cytosol. S-Adenosyl-L-Methionine:tRNA Guanine N7-Methyltransferase; (EC 2.1.1.33), encoded by WP_000635307.1. Rhea 42711; KEGG R00600.
- Peptide-2-[3-Carboxy-3-(Methylammonio)Propyl]-L-Histidine + S-Adenosyl-L-homocysteine + H+ <=> Peptide-2-(3-Carboxy-3-Aminopropyl)-L-Histidine + S-Adenosyl-L-methionine in the cytosol. S-Adenosyl-L-Methionine:2- (3-Carboxy-3-Aminopropyl)-L-Histidine Methyltransferase (EC 2.1.1.98), encoded by WP_000068690.1. Rhea 36422; KEGG R04481.
- N-Substituted-Aminoacyl-tRNA + H2O => N-Substituted-Amino-Acid + tRNA in the cytosol. Aminoacyl-tRNA Aminoacylhydrolase (EC 3.1.1.29), encoded by WKA_RS03635. Rhea 54451; KEGG R04238.
- 2-Hydroxymethylnaphthalene + NAD+ <=> 2-Naphthaldehyde + H+ + NADH in the cytosol. alcohol:NAD+ oxidoreductase, encoded by WP_001620277.1 or WKA_RS15325 or WP_000737369.1 or WKA_RS03260 or WKA_RS04965 or WKA_RS19205 or WKA_RS01135 or WKA_RS16330 or WKA_RS20790 or WP_001528388.1.
- 1-Hydroxymethylnaphthalene + NAD+ <=> 1-Naphthaldehyde + H+ + NADH in the cytosol. alcohol:NAD+ oxidoreductase, encoded by WKA_RS19205 or WP_001620277.1 or WKA_RS15325 or WP_000737369.1 or WKA_RS03260 or WKA_RS04965 or WKA_RS01135 or WKA_RS16330 or WP_001528388.1 or WKA_RS20790.
- H2O + Phosphate monoester <=> H+ + alcohol + phosphate in the cytosol. Orthophosphoric-monoester phosphohydrolase (alkaline optimum), encoded by WP_000114254.1.
- NAD+ + Peptide diphthamide <=> H+ + Nicotinamide + Peptide N-(ADP-D-ribosyl)diphthamide in the cytosol. NAD+:peptide-diphthamide N-(ADP-D-ribosyl)transferase, encoded by WP_000477811.1 or WKA_RS22460.
- Primary alcohol + NAD+ <=> Aldehyde + H+ + NADH in the cytosol. primary_alcohol:NAD+ oxidoreductase, encoded by WKA_RS19205 or WP_001620277.1 or WKA_RS03260 or WP_000737369.1 or WKA_RS04965 or WKA_RS15325 or WKA_RS01135 or WKA_RS16330 or WP_001528388.1 or WKA_RS20790.
- [Acetyl-CoA carboxylase] phosphate + H2O <=> [Acetyl-CoA carboxylase] + H+ + phosphate in the cytosol. [Acetyl-CoA carboxylase] phosphate phosphohydrolase, encoded by WP_000482901.1.
- Hydrogen peroxide + methanol => formaldehyde + 2 H2O in the cytosol. Peroxidase (Multiple Substrates) (EC 1.11.1.21, 1.11.1.6, 1.11.1.7), encoded by (WKA_RS14295 or WKA_RS02925) or WKA_RS02925. Rhea 30694; KEGG R00602; MetaNetX MNXR103159.
- Secondary alcohol + NAD+ <=> H+ + Ketone + NADH in the cytosol. Secondary_alcohol:NAD+ oxidoreductase, encoded by WKA_RS20790 or WP_001528388.1 or WKA_RS16330 or WKA_RS01135 or WP_000737369.1 or WKA_RS03260 or WKA_RS15325 or WKA_RS04965 or WP_001620277.1 or WKA_RS19205.

Subsystem: Miscellaneous